One subsystem of Latilactobacillus_curvatus_ELA214060__testmultiplegenomes.RAST.fbamodel (TheMEMOLab/SalmonMicrobialGenomeAtlas_SMGA), a genome-scale metabolic model of Latilactobacillus curvatus: 16 reactions and 22 genes.
The model file names no subsystems; reactions are grouped by the subsystem or pathway that their identifiers have in BiGG, VMH, KEGG or MetaCyc, so a group may be only a fragment of its pathway.

- NAD + Phosphate + Glyceraldehyde3-phosphate <-> NADH + H+ + 1,3-Bisphospho-D-glycerate in the cytosol_0. D-Glyceraldehyde-3-phosphate:NAD+ oxidoreductase(phosphorylating) (EC 1.2.1.12, 1.2.1.59), encoded by Latilactobacillus_curvatus_ELA214060__testmultiplegenomes.RAST.CDS.1375.
- ATP + 3-Phosphoglycerate <-> ADP + 1,3-Bisphospho-D-glycerate in the cytosol_0. ATP:3-phospho-D-glycerate 1-phosphotransferase (EC 2.7.2.3), encoded by Latilactobacillus_curvatus_ELA214060__testmultiplegenomes.RAST.CDS.1376.
- NAD + L-Lactate <-> NADH + Pyruvate + H+ in the cytosol_0. (S)-Lactate:NAD+ oxidoreductase (EC 1.1.1.27), encoded by Latilactobacillus_curvatus_ELA214060__testmultiplegenomes.RAST.CDS.429.
- Pyruvate + TPP + H+ -> CO2 + 2-Hydroxyethyl-ThPP in the cytosol_0. pyruvate thiamin diphosphate acetaldehydetransferase decarboxylating (EC 1.2.4.1, 2.2.1.6, 4.1.1.1), encoded by Latilactobacillus_curvatus_ELA214060__testmultiplegenomes.RAST.CDS.491 or (Latilactobacillus_curvatus_ELA214060__testmultiplegenomes.RAST.CDS.1006 and Latilactobacillus_curvatus_ELA214060__testmultiplegenomes.RAST.CDS.1007).
- Lipoamide + 2-Hydroxyethyl-ThPP -> TPP + S-Acetyldihydrolipoamide in the cytosol_0. 2-(alpha-Hydroxyethyl)thiamine diphosphate:lipoamide (EC 1.2.4.1), encoded by Latilactobacillus_curvatus_ELA214060__testmultiplegenomes.RAST.CDS.1006 and Latilactobacillus_curvatus_ELA214060__testmultiplegenomes.RAST.CDS.1007.
- CoA + S-Acetyldihydrolipoamide -> Acetyl-CoA + Dihydrolipoamide in the cytosol_0. acetyl-CoA:enzyme N6-(dihydrolipoyl)lysine S-acetyltransferase (EC 2.3.1.12), encoded by Latilactobacillus_curvatus_ELA214060__testmultiplegenomes.RAST.CDS.1005.
- Glyceraldehyde3-phosphate <-> Glycerone-phosphate in the cytosol_0. D glyceraldehyde 3 phosphate aldose ketose isomerase (EC 5.3.1.1), encoded by Latilactobacillus_curvatus_ELA214060__testmultiplegenomes.RAST.CDS.1377.
- 2-Phospho-D-glycerate <-> 3-Phosphoglycerate in the cytosol_0. 2-Phospho-D-glycerate 2,3-phosphomutase (EC 5.4.2.1, 5.4.2.11, 5.4.2.12), encoded by Latilactobacillus_curvatus_ELA214060__testmultiplegenomes.RAST.CDS.1646 or Latilactobacillus_curvatus_ELA214060__testmultiplegenomes.RAST.CDS.233.
- NAD + Ethanol <-> NADH + H+ + Acetaldehyde in the cytosol_0. Ethanol:NAD+ oxidoreductase (EC 1.1.1.1, 1.1.1.71), encoded by Latilactobacillus_curvatus_ELA214060__testmultiplegenomes.RAST.CDS.1707 or Latilactobacillus_curvatus_ELA214060__testmultiplegenomes.RAST.CDS.138.
- 2-Phospho-D-glycerate <-> H2O + Phosphoenolpyruvate in the cytosol_0. 2 phospho D glycerate hydro lyase phosphoenolpyruvate forming (EC 4.2.1.11), encoded by Latilactobacillus_curvatus_ELA214060__testmultiplegenomes.RAST.CDS.1378.
- ADP + Phosphoenolpyruvate + H+ -> ATP + Pyruvate in the cytosol_0. ATP pyruvate 2 O phosphotransferase (EC 2.7.1.40), encoded by Latilactobacillus_curvatus_ELA214060__testmultiplegenomes.RAST.CDS.538.
- H2O + Salicin-6P -> beta-D-Glucose 6-phosphate + Saligenin in the cytosol_0. Salicin 6-phosphate glucohydrolase (EC 3.2.1.86), encoded by Latilactobacillus_curvatus_ELA214060__testmultiplegenomes.RAST.CDS.1612 or Latilactobacillus_curvatus_ELA214060__testmultiplegenomes.RAST.CDS.267 or Latilactobacillus_curvatus_ELA214060__testmultiplegenomes.RAST.CDS.665 or Latilactobacillus_curvatus_ELA214060__testmultiplegenomes.RAST.CDS.1614 or Latilactobacillus_curvatus_ELA214060__testmultiplegenomes.RAST.CDS.1613 or Latilactobacillus_curvatus_ELA214060__testmultiplegenomes.RAST.CDS.1589.
- beta-D-Glucose 6-phosphate <-> D-fructose-6-phosphate in the cytosol_0. beta-D-Glucose 6-phosphate ketol-isomerase (EC 5.3.1.9), encoded by Latilactobacillus_curvatus_ELA214060__testmultiplegenomes.RAST.CDS.891.
- H2O + Arbutin-6P -> Quinol + beta-D-Glucose 6-phosphate in the cytosol_0. Arbutin 6-phosphate glucohydrolase (EC 3.2.1.86), encoded by Latilactobacillus_curvatus_ELA214060__testmultiplegenomes.RAST.CDS.267 or Latilactobacillus_curvatus_ELA214060__testmultiplegenomes.RAST.CDS.1612 or Latilactobacillus_curvatus_ELA214060__testmultiplegenomes.RAST.CDS.665 or Latilactobacillus_curvatus_ELA214060__testmultiplegenomes.RAST.CDS.1614 or Latilactobacillus_curvatus_ELA214060__testmultiplegenomes.RAST.CDS.1613 or Latilactobacillus_curvatus_ELA214060__testmultiplegenomes.RAST.CDS.1589.
- D-Glucose <-> beta-D-Glucose in the cytosol_0. D glucose 1 epimerase (EC 5.1.3.3), encoded by Latilactobacillus_curvatus_ELA214060__testmultiplegenomes.RAST.CDS.1796.
- D-glucose-6-phosphate -> Glucose-1-phosphate in the cytosol_0. alpha-D-Glucose 1-phosphate 1,6-phosphomutase (EC 5.4.2.2, 5.4.2.5), encoded by unknown gene.

Subsystem: Glycolysis / Gluconeogenesis